AGORA2 Staphylococcus aureus M1531, a genome-scale metabolic model of Staphylococcus aureus M1531: subsystems with one or two reactions

Polycyclic aromatic hydrocarbon degradation
1. Salicylate hydroxylase (EC 1.14.13.1) (1H2NPTH)
   1-Hydroxy-2-naphthoate + 2 H+ + NADH + O2 -> 1,2-Naphthalenediol + CO2 + H2O + NAD+  (cytosol)
   Genes: UEG_RS14350
2. salicylate,NADH:oxygen oxidoreductase (1-hydroxylating, decarboxylating) (SALCACD), EC 1.14.13.1
   H+ + NADH + O2 + Salicylic acid, o-Hydroxybenzoic acid -> Catechol + CO2 + H2O + NAD+  (cytosol)
   Genes: UEG_RS14350

Benzoate degradation
1. 4-oxalocrotonate tautomerase (2HMCOXT), EC 5.3.2.6
   2-Hydroxymuconate <-> 4-Oxalocrotonate  (cytosol)
   Genes: UEG_RS09710

Aminobenzoate degradation
1. 4-Nitrophenyl phosphate phosphohydrolase (4NTPPH2), EC 3.1.3.1, 3.1.3.2, 3.1.3.41
   4-nitrophenyl phosphate(2-) + H2O -> H+ + phosphate + 4-Hydroxynitrobenzene, p-Nitrophenol  (cytosol)
   Genes: UEG_RS15935
2. Acylamide aminohydrolase (BZAMAH), EC 3.5.1.4
   Benzamide + H2O -> benzoate + Ammonium  (cytosol)
   Genes: UEG_RS13010

Methane metabolism
1. D-arabino-3-Hexulose 6-phosphate formaldehyde-lyase (AB6P3HXLL), EC 4.1.2.43
   formaldehyde + D-ribulose 5-phosphate(2-) <-> D-arabino-6-Phospho-hex-3-ulose  (cytosol)
   Genes: UEG_RS06155
2. 6-phospho-3-hexuloisomerase (6P3HXI), EC 5.3.1.27
   D-arabino-6-Phospho-hex-3-ulose <-> D-Fructose 6-phosphate  (cytosol)
   Genes: UEG_RS06160

Oxidative phosphorylation
1. Cytochrome Cbb3 oxidase (Ubiquinol) (CCOuq), EC 1.10.3.10
   4 H+ [cytosol] + 0.5 O2 [cytosol] + Ubiquinol-8 [cytosol] -> H2O [cytosol] + 4 H+ [extracellular space] + Ubiquinone-8 [cytosol]
   Genes: 1158500.3.823_10.peg or 1158500.3.824_9.peg or 1158500.3.825_11.peg or 1158500.3.826_12.peg
2. Inorganic Diphosphatase (PPA), EC 3.6.1.1
   H2O + Diphosphate -> H+ + 2 phosphate  (cytosol)
   Genes: UEG_RS12565

tRNA Charging
1. glutamyl-tRNA reductase (GLUTRR), EC 1.2.1.70
   L-Glutamyl-tRNA(Glu) + H+ + NADPH -> L-Glutamate 1-semialdehyde + NADP+ + tRNA (Glu)  (cytosol)
   Genes: UEG_RS11190
2. Glutamyl-tRNA synthetase (GLUTRS), EC 6.1.1.17
   ATP + L-glutamate + tRNA (Glu) -> AMP + L-Glutamyl-tRNA(Glu) + Diphosphate  (cytosol)
   Genes: UEG_RS05945

Miscellaneous
1. Carboxylic Acid Dissociation (H2CO3D), EC 4.2.1.1
   CO2 + H2O <-> H+ + Bicarbonate  (cytosol)

Selenoamino acid metabolism
1. Cystathionine Gamma-Lyase (HMR_7137), EC 4.4.1.1
   H2O + selenomethionine <-> 2-Oxobutanoate + Methaneselenol + Ammonium  (cytosol)
   Genes: 1158500.3.302.peg

Biosynthesis of siderophore group nonribosomal peptides
1. isochorismatase (ICHORT), EC 3.3.2.1
   H2O + Isochorismate -> 2,3-Dihydro-2,3-dihydroxybenzoate + Pyruvate  (cytosol)
   Genes: UEG_RS16025

Nitrogen metabolism
1. nitric oxide dioxygenase (NODOx), EC 1.14.12.17
   NADH + 2 Nitric oxide + 2 O2 -> H+ + NAD+ + 2 Nitrate  (cytosol)
   Genes: 1158500.3.106_88.peg
2. nitric oxide dioxygenase (NODOy), EC 1.14.12.17
   NADPH + 2 Nitric oxide + 2 O2 -> H+ + NADP+ + 2 Nitrate  (cytosol)
   Genes: 1158500.3.106_88.peg

Lipoate metabolism
1. RE1944 (RE1944C), EC 2.3.1.65
   ATP + Lipoate <-> lipoyl-AMP(1-) + Diphosphate  (cytosol)
   Genes: UEG_RS08055 or UEG_RS05025

Sulfur metabolism
1. sulfite reductase (NADPH2) (SULRi), EC 1.8.1.2
   5 H+ + 3 NADPH + Sulfite -> 3 H2O + Hydrogen sulfide + 3 NADP+  (cytosol)
   Genes: 1158500.3.2362_15.peg
2. Thioredoxin reductase (EC 1.8.1.9) (TRDRr)
   H+ + NADPH + Oxidized thioredoxin <-> NADP+ + Reduced thioredoxin  (cytosol)
   Genes: UEG_RS10265 or UEG_RS07105 or UEG_RS14685

Others
1. Peptide-methionine thioredoxin-disulfide S-oxidoreductase (TRDOXOX)
   H2O + Peptide-L-methionine + Oxidized thioredoxin <-> Peptide-L-methionine (R)-S-oxide + Reduced thioredoxin  (cytosol)
   Genes: UEG_RS10005